One subsystem of Methanosarcina barkeri MS_GCF_000970025.1.seed (wupeng1998/PEAR), a genome-scale metabolic model of Methanosarcina barkeri MS: 18 reactions.
The model file names no subsystems; reactions are grouped by the subsystem or pathway that their identifiers have in BiGG, VMH, KEGG or MetaCyc, so a group may be only a fragment of its pathway.

1. phosphoenolpyruvate:D-arabinose-5-phosphate C-(1-carboxyvinyl)transferase (phosphate-hydrolysing, 2-carboxy-2-oxoethyl-forming), EC 2.5.1.55, 4.1.2.16
   H2O + Phosphoenolpyruvate + D-Arabinose5-phosphate => 3-Deoxy-D-manno-octulosonate8-phosphate + Phosphate  (cytosol)

2. 3-Deoxy-D-manno-octulosonate-8-phosphate 8-phosphohydrolase, EC 3.1.3.45
   H2O + 3-Deoxy-D-manno-octulosonate8-phosphate => KDO + Phosphate  (cytosol)

3. CTP:3-deoxy-D-manno-octulosonate cytidylyltransferase, EC 2.7.7.38
   CTP + KDO => PPi + H+ + CMP-KDO  (cytosol)

4. CMP-3-deoxy-D-manno-oct-2-ulosonate:(KDO)-lipid IVA 3-deoxy-D-manno-oct-2-ulosonate transferase, EC 2.4.99.13
   KDO-lipid IV(A) + CMP-KDO => CMP + H+ + kdo2-lipid iva  (cytosol)

5. Endotoxin Synthesis (lauroyl transferase), EC 2.3.1.-, 2.3.1.241
   kdo2-lipid iva + Dodecanoyl-ACP => Lauroyl-KDO2-lipid IV(A) + ACP  (cytosol)

6. Endotoxin Synthesis (myristoyl transferase), EC 2.3.1.-
   Lauroyl-KDO2-lipid IV(A) + Myristoyl-ACP => kdo2-lipid a + ACP  (cytosol)

7. CMP-3-deoxy-D-manno-oct-2-ulosonate:lipid IVA 3-deoxy-D-manno-oct-2-ulosonate transferase, EC 2.4.99.12
   CMP-KDO + Lipid IV(A) => CMP + H+ + KDO-lipid IV(A)  (cytosol)

8. D-glycero-beta-D-manno-heptose-7-phosphate aldose-ketose-isomerase, EC 5.3.1.28
   Sedoheptulose7-phosphate => D-Glycero-D-manno-heptose7-phosphate  (cytosol)

9. ATP:D-glycero-beta-D-manno-heptose 7-phosphate 1-phosphotransferase, EC 2.7.1.167
   D-Glycero-D-manno-heptose7-phosphate + ATP => D-Glycero-D-manno-heptose1-7-bisphosphate + ADP + H+  (cytosol)

10. D-glycero-beta-D-manno-heptose 1,7-bisphosphate 7-phosphohydrolase, EC 3.1.3.82
   H2O + D-Glycero-D-manno-heptose1-7-bisphosphate => D-Glycero-D-manno-heptose1-phosphate + Phosphate  (cytosol)

11. ATP:D-glycero-beta-D-manno-heptose 1-phosphate adenylyltransferase, EC 2.7.7.70
   ATP + D-Glycero-D-manno-heptose1-phosphate => ADP-D-glycero-D-manno-heptose + PPi  (cytosol)

12. ADP-D-glycero-D-manno-heptose 6-epimerase, EC 5.1.3.20
   ADP-D-glycero-D-manno-heptose => ADP-L-glycero-D-manno-heptose  (cytosol)

13. (R)-3-Hydroxytetradecanoly-[acyl-carrier-protein]:UDP-N-acetyl-glucosamine 3-O-(3-hydroxytetradecanoyl)transferase, EC 2.3.1.129
   UDP-N-acetylglucosamine + H+ + HMA => UDP-3-O-(beta-hydroxymyristoyl)-N-acetylglucosamine + ACP  (cytosol)

14. UDP-3-O-[(3R)-3-hydroxymyristoyl]-N-acetylglucosamine amidohydrolase, EC 3.5.1.108
   UDP-3-O-(beta-hydroxymyristoyl)-N-acetylglucosamine + H2O => Acetate + UDP-3-O-(beta-hydroxymyristoyl)-D-glucosamine  (cytosol)

15. (3R)-3-hydroxymyristoyl-[acyl-carrier protein]:UDP-3-O-[(3R)-3-hydroxymyristoyl]-alpha-D-glucosamine N-acetyltransferase, EC 2.3.1.191
   UDP-3-O-(beta-hydroxymyristoyl)-D-glucosamine + HMA => UDP-2,3-bis(3-hydroxytetradecanoyl)glucosamine + ACP  (cytosol)

16. UDP-2,3-bis(3-hydroxytetradecanoyl)glucosamine:2,3-bis-(3-hydroxytetradecanoyl)-alpha-D-glucosaminyl-1-phosphate 2,3-bis(3-hydroxytetradecanoyl)-glucosaminyltransferase, EC 2.4.1.182
   UDP-2,3-bis(3-hydroxytetradecanoyl)glucosamine + Lipid X => UDP + Lipid A disaccharide  (cytosol)

17. ATP:2,3,2',3'-tetrakis(3-hydroxytetradecanoyl)-D-glucosaminyl-beta-D-1,6-glucosaminyl-alpha-phosphate 4-O'-phosphotransferase, EC 2.7.1.130
   Lipid A disaccharide + ATP => Lipid IV(A) + ADP + H+  (cytosol)

18. UDP-2,3-bis[(3R)-3-hydroxymyristoyl]-alpha-D-glucosamine 2,3-bis[(3R)-3-hydroxymyristoyl]-beta-D-glucosaminyl 1-phosphate phosphohydrolase, EC 3.6.1.54
   H2O + UDP-2,3-bis(3-hydroxytetradecanoyl)glucosamine => 2 H+ + UMP + Lipid X  (cytosol)

Subsystem: Lipopolysaccharide biosynthesis